De Novo Triacylglycerol Biosynthesis TG(22:2(13Z,16Z)/18:1(9Z)/18:3(9Z,12Z,15Z)) (SMP0173616)

Organism: Rattus norvegicus
Category: Metabolite Pathway / Metabolic
Propagated by homology from SMP0025068

Summary:
A triglyceride (TG, triacylglycerol, TAG, or triacylglyceride) is an ester derived from glycerol and three fatty acids. Triglycerides are the main constituents of body fat in humans and other animals, as well as vegetable fat. They are also present in the blood to enable the bidirectional transference of adipose fat and blood glucose from the liver, and are a major component of human skin oils. (Wikipedia) De novo biosynthesis of triglycerides is also known as the phosphatidic acid pathway, and it is mainly associated with the liver and adipose tissue. All membrane-localized enzymes are coloured dark green in the image. First, dihydroxyacetone phosphate (or glycerone phosphate) from glycolysis is used by the cytosolic enzyme glycerol-3-phosphate dehydrogenase [NAD(+)] to synthesize sn-glycerol 3-phosphate. Second, the mitochondrial outer membrane enzyme glycerol-3-phosphate acyltransferase esterifies an acyl-group to the sn-1 position of sn-glycerol 3-phosphate to form 1-acyl-sn-glycerol 3-phosphate (lysophosphatidic acid or LPA). The next three steps are localized to the endoplasmic reticulum membrane. The enzyme 1-acyl-sn-glycerol-3-phosphate acyltransferase converts LPA into phosphatidic acid (1,2-diacyl-sn-glycerol 3-phosphate) by esterifying an acyl-group to the sn-2 position of the glycerol backbone. Next, magnesium-dependent phosphatidate phosphatase catalyzes the conversion of phosphatidic acid into diacylglycerol. Last, the enzyme diacylglycerol O-acyltransferase synthesizes triacylglycerol from diacylglycerol and a fatty acyl-CoA.

Reactions among these elements:
1. Dihydroxyacetone phosphate + NADH => Glycerol 3-phosphate + NAD; catalysed by Glycerol-3-phosphate dehydrogenase [NAD(+)], cytoplasmic
2. Docosadienoyl-CoA + Glycerol 3-phosphate => Coenzyme A + LysoPA(22:2(13Z,16Z)/0:0); catalysed by Glycerol-3-phosphate acyltransferase (Gpat2)
3. LysoPA(22:2(13Z,16Z)/0:0) + Oleoyl-CoA => Coenzyme A + PA(22:2(13Z,16Z)/18:1(9Z)); catalysed by 1-Acyl-sn-glycerol-3-phosphate acyltransferase
4. PA(22:2(13Z,16Z)/18:1(9Z)) + Water => DG(22:2(13Z,16Z)/18:1(9Z)/0:0) + Phosphate; catalysed by Phosphatidate phosphatase
5. DG(22:2(13Z,16Z)/18:1(9Z)/0:0) + α-Linolenoyl-CoA => TG(22:2(13Z,16Z)/18:1(9Z)/18:3(9Z,12Z,15Z)) + Coenzyme A; catalysed by Diacylglycerol O-acyltransferase

Proteins:
Glycerol-3-phosphate dehydrogenase [NAD(+)], cytoplasmic (Gpd1, Q5I0F4)

Metabolites:
Coenzyme A; DG(22:2(13Z,16Z)/18:1(9Z)/0:0); Dihydroxyacetone phosphate; Docosadienoyl-CoA; Glycerol 3-phosphate; Hydrogen Ion; LysoPA(22:2(13Z,16Z)/0:0); NAD; NADH; Oleoyl-CoA; PA(22:2(13Z,16Z)/18:1(9Z)); Phosphate; TG(22:2(13Z,16Z)/18:1(9Z)/18:3(9Z,12Z,15Z)); Water; α-Linolenoyl-CoA

References:
PMID 15057822, PMID 22673903